Exchange/demand reaction in Staphylococcus aureus M0831
Subsystem of AGORA2 Staphylococcus aureus M0831, a genome-scale metabolic model of Staphylococcus aureus M0831, version 2.01. It holds 184 reactions and 111 genes.

1. Demand for ATP, Cytosolic
   ATP + H2O => ADP + H+ + phosphate  (cytosol)

2. DNA replication
   => DNA replication  (cytosol)
   Genes: B464_RS18400 and unknown gene and B464_RS07170 and B464_RS07265 and B464_RS09045 and B464_RS09970 and B464_RS15810 and B464_RS10065 and B464_RS07950 and B464_RS11375 and B464_RS07055 and B464_RS15830 and B464_RS08585 and B464_RS15815 and B464_RS09040 and B464_RS15835 and B464_RS09505 and B464_RS09380 and B464_RS18345 and unknown gene and B464_RS07955 and (B464_RS17635 or B464_RS12395) and B464_RS11370

3. Protein biosynthesis
   => Protein biosynthesis  (cytosol)
   Genes: B464_RS15880 and B464_RS09805 and B464_RS13200 and B464_RS08490 and B464_RS13190 and (B464_RS18665 or B464_RS07845 or B464_RS09325) and B464_RS07190 and B464_RS13160 and B464_RS07205 and B464_RS15850 and B464_RS17630 and unknown gene and B464_RS06655 and B464_RS09855 and B464_RS03525 and B464_RS09940 and B464_RS09960 and B464_RS11350 and B464_RS03435 and B464_RS06305 and B464_RS09945 and B464_RS10375 and B464_RS07390 and B464_RS15805 and unknown gene and B464_RS09725 and B464_RS10155 and B464_RS18540 and B464_RS06660 and B464_RS06960 and B464_RS07300 and B464_RS11355 and B464_RS13245 and B464_RS13210 and B464_RS13085 and B464_RS05600 and B464_RS13120 and unknown gene and B464_RS09795 and B464_RS13110 and (B464_RS07850 or B464_RS13180) and B464_RS13240 and B464_RS17640 and B464_RS13215 and B464_RS10210 and B464_RS13230 and (B464_RS18585 or B464_RS18580) and B464_RS13125 and B464_RS03495 and B464_RS03485 and B464_RS13170 and B464_RS11345 and B464_RS09445 and B464_RS18435 and B464_RS13080 and B464_RS13130 and B464_RS03490 and B464_RS09500 and B464_RS13150 and B464_RS13165 and B464_RS13185 and B464_RS12515 and B464_RS09660 and B464_RS07075 and B464_RS13225 and B464_RS13195 and B464_RS03445 and B464_RS13250 and B464_RS13220 and B464_RS03910 and B464_RS13235 and B464_RS07115 and B464_RS09720 and B464_RS03520 and B464_RS13155 and B464_RS13205 and B464_RS13175

4. RNA transcription
   => RNA transcription  (cytosol)
   Genes: B464_RS15905 and B464_RS03510 and B464_RS07355 and B464_RS09375 and unknown gene and B464_RS03505 and B464_RS07165 and B464_RS07200 and B464_RS15910 and B464_RS13115 and B464_RS15800 and B464_RS08505 and unknown gene

Boundary reactions, cytosol, leaves the system: 4-Hydroxy-benzyl alcohol; 5-deoxyribose; 5-Methylthio-D-ribose; S-Adenosyl-4-methylthio-2-oxobutanoate; Hydroquinone; Sodium; Biotin; 5-Deoxyadenosine; teichuronic acid (GlcA + GalNac, 45 repeating unit).

Boundary reactions, cytosol, both ways: 4,5-dihydroxy-2,3-pentanedione; Produced biomass; Peptidoglycan polymer (n-1 subunits); Sulfur.

Boundary reactions, extracellular space, both ways: 2-Oxobutanoate; 4-Amino-5-hydroxymethyl-2-methylpyrimidine; 5-Aminosalicylic Acid (Mesalamine); 7-Aminoclonazepam; Acetate; N-Acetyl-5-Aminosalicylic Acid; Acetaldehyde; N-acetyl-D-glucosamine; N-Acetylisoniazid; N-acetylneuraminate; (R)-Acetoin; Adenine; Adenosine; Adenosylcobalamin; 2-Oxoglutarate; D-alanine; L-alanine; L-alanyl-L-aspartate; L-alanyl-L-glutamine; L-alanyl-L-glutamate; L-alanylglycine; L-alanyl-L-histidine; L-alanyl-L-leucine; L-alanyl-L-threonine; 7-Amino Nitrozepam; L-arabinose; Arbutin; L-arginine; Arsenobetaine; arsenite; arsenate; L-aspartate; Biotin; benzoate; Benzamide; calcium(2+); Cob(I)alamin; Cadmium; L-cysteinylglycine; Chloramphenicol; Choline; Choline sulfate; Citrate; Chloride; Carbon dioxide; Co2+; L-Carnitine; crotonobetaine; Cu2+; L-cysteine; Cytidine; Clonazepam; 2-deoxyadenosine; Deoxycytidine; Gemcitabine; 2,2-Difluorodeoxyuridine; Deoxyguanosine; Diacetyl; Deoxyinosine; 2-deoxy-D-ribose; Deoxyuridine; Ethanol; formaldehyde; Fe2+; Fe3+; Ferrichrome; Folate; Formate; D-Fructose; L-Fucose 1-phosphate; D-Glucose 6-phosphate; D-Galactose; galactitol; D-Glucosamine; gamma-butyrobetaine; D-glucose; D-gluconate; L-glutamine; L-glutamate; Glycine; Glycyl-L-asparagine; Glycyl-L-aspartate; glycine betaine; Glycerol; Glycerol 3-phosphate; Gly-Cys; Glycyl-L-glutamine; Glycyl-L-glutamate; Glycylleucine; Glycyl-L-methionine; Glycylphenylalanine; Glycylproline; Glycyl-L-tyrosine; proton; Water; Hydrogen sulfide; Hg2+; L-histidine; L-isoleucine; Inosine; Isoniazid; potassium; D-lactate; L-lactate; Lactose; L-leucine; L-lysine; L-malate; Maltose; Maltohexaose; maltotriose; D-Mannose; D-Mannose 6-phosphate; methanol; D-Methionine; L-methionine; L-methionyl-L-alanine; L-methionine-R-sulfoxide; L-Methionine Sulfoxide; magnesium; Mn2+; D-Mannitol; Menaquinone 7; Menaquinone 8; Sodium; Nicotinate; Nicotinamide; Nitrosochloramphenicol; Ammonium; nickel; Nitrite; Nitrate; Nitrazepam, Benzalin, Neozepam; O2; Ornithine; Lead; Protoheme; hydrogenphosphate; Pimelate; (R)-Pantothenate; Diphosphate; L-proline; Putrescine; R406; R788 (Fostamatinib); D-ribose; Riboflavin; Salicin; D-glucitol; D-serine.

Boundary reactions, extracellular space, both ways: L-serine; Siroheme; sulfate; Spermidine; Succinate; Sucrose; Thiamin; Thymidine; trimethylamine; Trimethylamine N-oxide; Trehalose; uracil; Urea; Uridine; L-valine; Xanthine; Zinc.

Genes: B464_RS18400, B464_RS07170, B464_RS07265, B464_RS09045, B464_RS09970, B464_RS15810, B464_RS10065, B464_RS07950, B464_RS11375, B464_RS07055, B464_RS15830, B464_RS08585, B464_RS15815, B464_RS09040, B464_RS15835, B464_RS09505, B464_RS09380, B464_RS18345, B464_RS07955, B464_RS17635, B464_RS12395, B464_RS11370, B464_RS15880, B464_RS09805, B464_RS13200, B464_RS08490, B464_RS13190, B464_RS18665, B464_RS07845, B464_RS09325, B464_RS07190, B464_RS13160, B464_RS07205, B464_RS15850, B464_RS17630, B464_RS06655, B464_RS09855, B464_RS03525, B464_RS09940, B464_RS09960, B464_RS11350, B464_RS03435, B464_RS06305, B464_RS09945, B464_RS10375, B464_RS07390, B464_RS15805, B464_RS09725, B464_RS10155, B464_RS18540, B464_RS06660, B464_RS06960, B464_RS07300, B464_RS11355, B464_RS13245, B464_RS13210, B464_RS13085, B464_RS05600, B464_RS13120, B464_RS09795, B464_RS13110, B464_RS07850, B464_RS13180, B464_RS13240, B464_RS17640, B464_RS13215, B464_RS10210, B464_RS13230, B464_RS18585, B464_RS18580, B464_RS13125, B464_RS03495, B464_RS03485, B464_RS13170, B464_RS11345, B464_RS09445, B464_RS18435, B464_RS13080, B464_RS13130, B464_RS03490, B464_RS09500, B464_RS13150, B464_RS13165, B464_RS13185, B464_RS12515, B464_RS09660, B464_RS07075, B464_RS13225, B464_RS13195, B464_RS03445, B464_RS13250, B464_RS13220, B464_RS03910, B464_RS13235, B464_RS07115, B464_RS09720, B464_RS03520, B464_RS13155, B464_RS13205, B464_RS13175, B464_RS15905, B464_RS03510, B464_RS07355, B464_RS09375, B464_RS03505, B464_RS07165, B464_RS07200, B464_RS15910, B464_RS13115, B464_RS15800, B464_RS08505